A KEGG organism pathway
Organism: Dehalococcoides mccartyi CG4 (Prokaryotes > Bacteria > Chloroflexota > Dehalococcoides)
Projected from a reference pathway through KEGG orthologs, so not all of it need apply to this organism.

Reactions
  1-Acylglycerol => Glycerol. 1-Acylglycerol + H2O <=> Glycerol + Fatty acid (R01351, EC 3.1.1.23). Catalysed by acylglycerol lipase: X793_00770.
  Acyl phosphate + sn-Glycerol 3-phosphate => 1-Acyl-sn-glycerol 3-phosphate. Acyl phosphate + sn-Glycerol 3-phosphate <=> 1-Acyl-sn-glycerol 3-phosphate + Orthophosphate (R12241, EC 2.3.1.275). Catalysed by acyl phosphate:glycerol-3-phosphate acyltransferase: X793_00045, X793_04555, X793_06400, X793_06635, X793_07420.
  Acyl-[acyl-carrier protein] => Acyl phosphate. Acyl-[acyl-carrier protein] + Orthophosphate <=> Acyl phosphate + Acyl-carrier protein (R12240, EC 2.3.1.274). Catalysed by phosphate acyltransferase: X793_02390.

This pathway is Glycerolipid metabolism - Dehalococcoides mccartyi CG4.
KEGG pathway dmy00561
Class: Metabolism > Lipid metabolism
